One subsystem of Path2Models BMID000000140286, a genome-scale metabolic model of Treponema brennaborense (strain DSM 12168 / CIP 105900 / DD5/3): 20 reactions and 31 genes.
The model assigns no subsystems; reactions are grouped by the KEGG pathway of their KEGG reaction, so a group may be only a fragment of its pathway. Arrows are two-way because the pipeline did not curate directions.

1. isocitrate hydro-lyase (cis-aconitate-forming), EC 4.2.1.3
   H2O + cis-aconitate(3-) <-> isocitrate(3-)  (intracellular)
   Genes: Trebr_1160

2. Isocitrate:NADP+ oxidoreductase (decarboxylating), EC 1.1.1.42
   CO(2) + 2-oxoglutarate + NADPH <-> NADP(+) + isocitrate(3-)  (intracellular)
   Genes: Trebr_0920

3. 5,10-methylenetetrahydrofolate:NADP+ oxidoreductase, EC 1.5.1.5
   (6R)-5,10-methylenetetrahydrofolate + NADP(+) <-> (6R)-5,10-methenyltetrahydrofolate + NADPH  (intracellular)
   Genes: Trebr_0626 or MetaCyc_GHVD_639_MONOMER

4. 5,10-Methenyltetrahydrofolate 5-hydrolase (decyclizing), EC 3.5.4.9, 6.3.4.3
   H2O + (6R)-5,10-methenyltetrahydrofolate <-> H(+) + 10-formyltetrahydrofolate(2-)  (intracellular)
   Genes: Trebr_0626 or MetaCyc_GHVD_639_MONOMER

5. Formate:tetrahydrofolate ligase (ADP-forming), EC 3.5.4.9, 6.3.4.3
   ATP + formate + (6S)-5,6,7,8-tetrahydrofolate <-> 10-formyltetrahydrofolate(2-) + ADP + phosphate  (intracellular)
   Genes: Trebr_0549 or MetaCyc_GHVD_639_MONOMER

6. citrate hydro-lyase (cis-aconitate-forming), EC 4.2.1.3, 4.2.1.4
   H2O + cis-aconitate(3-) <-> citrate  (intracellular)
   Genes: Trebr_1160 or MetaCyc_GHVD_1184_MONOMER

7. acetyl-CoA:oxaloacetate C-acetyltransferase [(pro-S)-carboxymethyl-forming, ADP-phosphorylating], EC 2.3.3.8, 4.1.3.6
   CoA + citrate + ATP <-> acetyl-CoA(4-) + oxaloacetate + ADP + phosphate  (intracellular)
   Genes: Trebr_0113 or Trebr_1712

8. Acetate:CoA ligase (AMP-forming), EC 6.2.1.1
   diphosphate(3-) + AMP + acetyl-CoA(4-) <-> CoA + acetate + ATP  (intracellular)
   Genes: Trebr_2154

9. ATP:acetate phosphotransferase, EC 2.7.2.1, 2.7.2.15
   acetyl phosphate(2-) + ADP <-> acetate + ATP  (intracellular)
   Genes: Trebr_2083 or MetaCyc_GHVD_2133_MONOMER

10. acetyl-CoA:phosphate acetyltransferase, EC 2.3.1.8
   CoA + acetyl phosphate(2-) <-> acetyl-CoA(4-) + phosphate  (intracellular)
   Genes: Trebr_1746 or MetaCyc_GHVD_1792_MONOMER

11. pyruvate:ferredoxin 2-oxidoreductase (CoA-acetylating), EC 1.2.7.-, 1.2.7.1
   H(+) + CO(2) + reduced ferredoxin + acetyl-CoA(4-) <-> CoA + oxidized ferredoxin + pyruvate  (intracellular)
   Genes: Trebr_0281 or Trebr_2370

12. carbon-monoxide,water:ferredoxin oxidoreductase, EC 1.2.7.4
   CO(2) + reduced ferredoxin <-> oxidized ferredoxin + H2O + carbon monoxide(1+)  (intracellular)
   Genes: Trebr_1753

13. ATP:pyruvate,phosphate phosphotransferase, EC 2.7.9.1
   pyruvate + ATP + phosphate <-> H(+) + diphosphate(3-) + AMP + phosphoenolpyruvate  (intracellular)
   Genes: Trebr_1401 or MetaCyc_GHVD_1433_MONOMER

14. phosphate:oxaloacetate carboxy-lyase (adding phosphate;phosphoenolpyruvate-forming), EC 4.1.1.31
   H(+) + oxaloacetate + phosphate <-> CO(2) + H2O + phosphoenolpyruvate  (intracellular)
   Genes: Trebr_2102

15. ATP:pyruvate,water phosphotransferase, EC 2.7.9.2
   H2O + pyruvate + ATP <-> 2 H(+) + AMP + phosphoenolpyruvate + phosphate  (intracellular)
   Genes: Trebr_1118

16. Pyruvate:carbon-dioxide ligase (ADP-forming), EC 6.4.1.1
   pyruvate + ATP + bicarbonate <-> H(+) + oxaloacetate + ADP + phosphate  (intracellular)
   Genes: Trebr_0618 or Trebr_1686 or Trebr_1687 or Trebr_1688

17. (S)-malate:NAD+ oxidoreductase, EC 1.1.1.299, 1.1.1.37, 1.1.1.38
   H(+) + NADH(2-) + oxaloacetate <-> NAD(+) + (S)-malate  (intracellular)
   Genes: MetaCyc_GHVD_2087_MONOMER

18. (S)-malate hydro-lyase (fumarate-forming), EC 4.2.1.2
   H2O + fumarate(2-) <-> (S)-malate  (intracellular)
   Genes: Trebr_2037 or MetaCyc_GHVD_2086_MONOMER

19. 5-methyltetrahydrofolate:NAD+ oxidoreductase, EC 1.5.1.20
   H(+) + NADH(2-) + (6R)-5,10-methylenetetrahydrofolate <-> 5-methyltetrahydrofolate(2-) + NAD(+)  (intracellular)
   Genes: Trebr_1244 or MetaCyc_GHVD_1269_MONOMER

20. Succinate:(acceptor) oxidoreductase, EC 1.3.5.1, 1.3.99.1
   H(+) + succinate(2-) + FAD <-> H(+) + FADH2 + fumarate(2-)  (intracellular)
   Genes: Trebr_0465 or Trebr_2028

Subsystem: Carbon fixation pathways in prokaryotes